Transport, Outer Membrane in an organism or community that the file does not name
Subsystem of SRR9222405.asm1 (Gibbons-Lab/2021_microbiome_course_data), a genome-scale metabolic model of an organism or community that the file does not name. It holds 39 reactions and 12 genes.
The model file names no subsystems; reactions are grouped by the subsystem or pathway that their identifiers have in BiGG, VMH, KEGG or MetaCyc, so a group may be only a fragment of its pathway.

1. 1,4-alpha-D-glucan transport via diffusion (extracellular to periplasm) irreversible (14GLUCANtexi), EC 2.4.1.161
   1,4-alpha-D-glucan [extracellular space] → 1,4-alpha-D-glucan [periplasm]
   MetaNetX MNXR94694

2. 2 5 diketo D gluconate transport via diffusion  extracellular to periplasm (25DKGLCNtex)
   2,5-diketo-D-gluconate [extracellular space] ⇌ 2,5-diketo-D-gluconate [periplasm]

3. 4-Hydroxybenzoate transport (extracellular) (4HBZtex)
   4-Hydroxybenzoate [extracellular space] ⇌ 4-Hydroxybenzoate [periplasm]
   MetaNetX MNXR95013

4. Ampicilin transport  extracellular (APCtex)
   Ampicillin [extracellular space] ⇌ Ampicillin [periplasm]

5. L Carnosine transport via diffusion  extracellular to periplasm (CARNtex)
   L-Carnosine [extracellular space] ⇌ L-Carnosine [periplasm]

6. Cinnamic acid transport  diffusion  extra organism (CINNMtex)
   Trans-Cinnamate [extracellular space] ⇌ Trans-Cinnamate [periplasm]

7. Chloramphenicol transport via TolC system (CMtpp)
   Chloramphenicol [periplasm] + H+ [periplasm] → Chloramphenicol [extracellular space] + H+ [cytosol]
   Genes: k141_474_33 or (k141_311_2 and k141_626_42) or (k141_137_38 and k141_500_4 and k141_52_1) or (k141_311_2 and k141_500_4 and k141_52_1)
   MetaNetX MNXR96809

8. Co transport via diffusion (extracellular to periplasm) (COt_1)
   Carbon monoxide [extracellular space] ⇌ Carbon monoxide [periplasm]
   Genes: none (spontaneous)
   MetaNetX MNXR96863

9. Deoxyadenosine transport via diffusion (extracellular to periplasm) (DADNtex)
   Deoxyadenosine [extracellular space] ⇌ Deoxyadenosine [periplasm]
   MetaNetX MNXR97081

10. Deoxycytidine transport via diffusion (extracellular to periplasm) (DCYTtex)
   Deoxycytidine [extracellular space] ⇌ Deoxycytidine [periplasm]
   MetaNetX MNXR97208

11. Doxorubicin transport via TolC system (DOXRBCNtpp)
   Doxorubicin [periplasm] + H+ [periplasm] → Doxorubicin [extracellular space] + H+ [cytosol]
   Genes: (k141_137_38 and k141_500_4 and k141_52_1) or (k141_311_2 and k141_500_4 and k141_52_1)
   MetaNetX MNXR97761

12. Deoxyuridine transport via diffusion (extracellular to periplasm) (DURItex)
   Deoxyuridine [extracellular space] ⇌ Deoxyuridine [periplasm]
   MetaNetX MNXR97819

13. Ferric-dicitrate transport via ton system (extracellular) (FE3DCITtonex)
   Fe(III)dicitrate [extracellular space] + H+ [periplasm] → Fe(III)dicitrate [periplasm] + H+ [cytosol]
   Genes: k141_434_179
   MetaNetX MNXR99509

14. Fe-enterobactin transport via ton system (extracellular) (FEENTERtonex)
   Fe-enterobactin [extracellular space] + H+ [periplasm] → Fe-enterobactin [periplasm] + H+ [cytosol]
   Genes: k141_324_34 or k141_434_125 or k141_434_176
   MetaNetX MNXR99549

15. Fusidic acid transport via TolC system (FUSAtpp)
   Fusidic acid [periplasm] + H+ [periplasm] → Fusidic acid [extracellular space] + H+ [cytosol]
   Genes: (k141_137_38 and k141_500_4 and k141_52_1) or (k141_311_2 and k141_500_4 and k141_52_1)
   MetaNetX MNXR99718

16. 1-O-methyl-Beta-D-glucuronate via diffusion (extracellular) (METGLCURtex)
   1-O-methyl-Beta-D-glucuronate [extracellular space] ⇌ 1-O-methyl-Beta-D-glucuronate [periplasm]

17. M xylene  outer membrane porin transport (M_Xylt1)
   M-Xylene [extracellular space] ⇌ M-Xylene [periplasm]
   MetaNetX MNXR101794

18. Nitrogen exchange, diffusion (extra-organism to periplasm) (N2tex)
   Nitrogen [extracellular space] ⇌ Nitrogen [periplasm]
   MetaNetX MNXR101799

19. Heme ton dependend transport system  extracellular to periplasm (PHEMEtonex)
   H+ [periplasm] + Protoheme [extracellular space] → H+ [cytosol] + Protoheme [periplasm]
   Genes: k141_434_187

20. Propanol transport via diffusion (extracellular to periplasm) (PPOHtex)
   1-Propanol [extracellular space] ⇌ 1-Propanol [periplasm]
   MetaNetX MNXR103125

21. Pentanoate transport via diffusion (extracellular to periplasm) (PTAtex)
   Pentanoate [extracellular space] ⇌ Pentanoate [periplasm]
   MetaNetX MNXR103320

22. P xylene  outer membrane porin transport (P_Xylt1)
   P-methyltoluene [extracellular space] ⇌ P-methyltoluene [periplasm]
   MetaNetX MNXR103388

23. R 3 Hydroxy acid transport diffusion C121  extracellularperiplasm (RHA121tex)
   3 Hydroxydodecanoic 5 en acid [periplasm] ⇌ 3 Hydroxydodecanoic 5 en acid [extracellular space]

24. R 3 Hydroxy acid transport diffusion C141  extracellularperiplasm (RHA141tex)
   3 hydroxy cis myristol 7 en [periplasm] ⇌ 3 hydroxy cis myristol 7 en [extracellular space]

25. R 3 Hydroxy acid transport diffusion C142  extracellularperiplasm (RHA142tex)
   3 hydroxy 5Z 8Z tetradecedienic acid [periplasm] ⇌ 3 hydroxy 5Z 8Z tetradecedienic acid [extracellular space]

26. R 3 Hydroxy acid transport diffusion C50  extracellular to periplasm (RHA50tex)
   3 Hydroxypentanoic acid [periplasm] ⇌ 3 Hydroxypentanoic acid [extracellular space]

27. R 3 Hydroxyphenyl acid transport diffusion C100  extracellularperiplasm (RHAP100tex)
   3 Hydroxy 10 phenyldecanoic acid [periplasm] ⇌ 3 Hydroxy 10 phenyldecanoic acid [extracellular space]

28. R 3 Hydroxyphenyl acid transport diffusion C40  extracellularperiplasm (RHAP40tex)
   3 Hydroxyphenylbutanoic acid [periplasm] ⇌ 3 Hydroxyphenylbutanoic acid [extracellular space]

29. R 3 Hydroxyphenyl acid transport diffusion C60  extracellularperiplasm (RHAP60tex)
   3 Hydroxy 6 phenylhexanoic acid [periplasm] ⇌ 3 Hydroxy 6 phenylhexanoic acid [extracellular space]

30. R 3 Hydroxyphenyl acid transport diffusion C70  extracellularperiplasm (RHAP70tex)
   3 Hydroxy 7 phenylheptanoic acid [periplasm] ⇌ 3 Hydroxy 7 phenylheptanoic acid [extracellular space]

31. R 3 Hydroxyphenyl acid transport diffusion C80  extracellularperiplasm (RHAP80tex)
   3 Hydroxy 8 phenyloctanoic acid [periplasm] ⇌ 3 Hydroxy 8 phenyloctanoic acid [extracellular space]

32. Salmochelin S4 Fe III transport via ton system extracellular (SALCHS4FEtonex)
   H+ [periplasm] + Salmochelin-S4-Fe-III [extracellular space] → H+ [cytosol] + Salmochelin-S4-Fe-III [periplasm]
   Genes: k141_185_112 or k141_324_34 or k141_434_125 or k141_434_176
   MetaNetX MNXR104258

33. Siroheme ton dependend transport system  extracellular to periplasm (SHEMEtonex)
   H+ [periplasm] + Siroheme [extracellular space] → H+ [cytosol] + Siroheme [periplasm]
   Genes: k141_434_187

34. Trinitrotoluene transport via diffusion  extracellular to periplasm  irreversible (TNTtex)
   2 4 6 Trinitrotoluene [extracellular space] → 2 4 6 Trinitrotoluene [periplasm]

35. Toluene  outer membrane porin transport (TOLtex)
   Toluene [extracellular space] ⇌ Toluene [periplasm]
   MetaNetX MNXR104917

36. Tetracycline transport via TolC system (TTRCYCtpp)
   H+ [periplasm] + Tetracycline [periplasm] → H+ [cytosol] + Tetracycline [extracellular space]
   Genes: k141_474_33 or (k141_311_2 and k141_626_42) or (k141_137_38 and k141_500_4 and k141_52_1) or (k141_311_2 and k141_500_4 and k141_52_1)
   MetaNetX MNXR104977

37. Uridine transport via diffusion (extracellular to periplasm) (URItex)
   Uridine [extracellular space] ⇌ Uridine [periplasm]
   MetaNetX MNXR105165

38. Novobiocin transport via diffusion (extracellular to periplasm) (NOVBCNtex)
   Novobiocin [extracellular space] ⇌ Novobiocin [periplasm]
   Genes: none (spontaneous)
   Rhea 35175, 35176; MetaNetX MNXR102008

39. Novobiocin transport via TolC system (NOVBCNtpp)
   H+ [periplasm] + Novobiocin [periplasm] → H+ [cytosol] + Novobiocin [extracellular space]
   Genes: (k141_137_38 and k141_500_4 and k141_52_1) or (k141_311_2 and k141_500_4 and k141_52_1)
   MetaNetX MNXR102009